Pathway: Metabolic pathways - Mariniflexile litorale (part 3 of 6)
KEGG pathway mlil01100
Organism: Mariniflexile litorale (Prokaryotes > Bacteria > Bacteroidota > Mariniflexile)
Genes are placed on KEGG's reference pathway by orthology. The organism may not use every step.
Only part of this genome's gene assignments is listed here.

## KDO2-lipid A biosynthesis, Raetz pathway, LpxL-LpxM type (module M00060, partly present)
2) UDP-3-O-(3-hydroxytetradecanoyl)-N-acetylglucosamine <=> UDP-3-O-(3-hydroxytetradecanoyl)-D-glucosamine. UDP-3-O-(3-hydroxytetradecanoyl)-N-acetylglucosamine + H2O <=> UDP-3-O-(3-hydroxytetradecanoyl)-D-glucosamine + Acetate (R04587, EC 3.5.1.108). Catalysed by UDP-3-O-[3-hydroxymyristoyl] N-acetylglucosamine deacetylase / 3-hydroxyacyl-[acyl-carrier-protein] dehydratase: QLS71_016650.
3) UDP-3-O-(3-hydroxytetradecanoyl)-D-glucosamine <=> UDP-2,3-bis(3-hydroxytetradecanoyl)glucosamine. UDP-3-O-(3-hydroxytetradecanoyl)-D-glucosamine + (3R)-3-Hydroxytetradecanoyl-[acyl-carrier protein] <=> UDP-2,3-bis(3-hydroxytetradecanoyl)glucosamine + Acyl-carrier protein (R04550, EC 2.3.1.191). Catalysed by UDP-3-O-[3-hydroxymyristoyl] glucosamine N-acyltransferase: lpxD (QLS71_014660), QLS71_016635, lpxD (QLS71_016655).
4) UDP-2,3-bis(3-hydroxytetradecanoyl)glucosamine <=> Lipid X. UDP-2,3-bis(3-hydroxytetradecanoyl)glucosamine + H2O <=> UMP + Lipid X (R04549, EC 3.6.1.54). Catalysed by UDP-2,3-diacylglucosamine hydrolase: QLS71_007345.
5) UDP-2,3-bis(3-hydroxytetradecanoyl)glucosamine + Lipid X <=> Lipid A disaccharide. UDP-2,3-bis(3-hydroxytetradecanoyl)glucosamine + Lipid X <=> UDP + Lipid A disaccharide (R04606, EC 2.4.1.182). Catalysed by lipid-A-disaccharide synthase: lpxB (QLS71_010470).
6) Lipid A disaccharide <=> 2,3,2'3'-Tetrakis(3-hydroxytetradecanoyl)-D-glucosaminyl-1,6-beta-D-glucosamine 1,4'-bisphosphate. ATP + Lipid A disaccharide <=> ADP + 2,3,2'3'-Tetrakis(3-hydroxytetradecanoyl)-D-glucosaminyl-1,6-beta-D-glucosamine 1,4'-bisphosphate (R04657, EC 2.7.1.130). Catalysed by tetraacyldisaccharide 4'-kinase: lpxK (QLS71_003680).
7) 2,3,2'3'-Tetrakis(3-hydroxytetradecanoyl)-D-glucosaminyl-1,6-beta-D-glucosamine 1,4'-bisphosphate <=> 3-Deoxy-D-manno-octulosonyl-lipid IV(A). 2,3,2'3'-Tetrakis(3-hydroxytetradecanoyl)-D-glucosaminyl-1,6-beta-D-glucosamine 1,4'-bisphosphate + CMP-3-deoxy-D-manno-octulosonate <=> 3-Deoxy-D-manno-octulosonyl-lipid IV(A) + CMP (R04658, EC 2.4.99.12). Catalysed by 3-deoxy-D-manno-octulosonic-acid transferase: QLS71_004830.
8) 3-Deoxy-D-manno-octulosonyl-lipid IV(A) <=> KDO2-lipid IVA. 3-Deoxy-D-manno-octulosonyl-lipid IV(A) + CMP-3-deoxy-D-manno-octulosonate <=> KDO2-lipid IVA + CMP (R05074, EC 2.4.99.13). Catalysed by 3-deoxy-D-manno-octulosonic-acid transferase: QLS71_004830.
9) KDO2-lipid IVA <=> Lauroyl-KDO2-lipid IV(A). Dodecanoyl-[acyl-carrier protein] + KDO2-lipid IVA <=> Lauroyl-KDO2-lipid IV(A) + Acyl-carrier protein (R05146, EC 2.3.1.241). Catalysed by Kdo2-lipid IVA lauroyltransferase/acyltransferase: QLS71_015725.
10) Lauroyl-KDO2-lipid IV(A) <=> KDO2-lipid A. Reaction R05075.

## Glycolysis (Embden-Meyerhof pathway), glucose => pyruvate (module M00001, partly present)
1) alpha-D-Glucose <=> alpha-D-Glucose 6-phosphate. Reaction R01786 or R02189 or R09085.
2) alpha-D-Glucose 6-phosphate <=> D-Fructose 6-phosphate. Reaction R13199 (pgi), as in step 9 of module M00004.
3) D-Fructose 6-phosphate <=> D-Fructose 1,6-bisphosphate. ATP + D-Fructose 6-phosphate <=> ADP + D-Fructose 1,6-bisphosphate (R00756, EC 2.7.1.11). Catalysed by 6-phosphofructokinase 1: pfkA (QLS71_015100).
4) D-Fructose 1,6-bisphosphate <=> Glycerone phosphate + D-Glyceraldehyde 3-phosphate. Reaction R01068 (fbaA), as in step 7 of module M00003.
5) Glycerone phosphate <=> D-Glyceraldehyde 3-phosphate. Reaction R01015 (tpiA), as in step 6 of module M00003.
6) D-Glyceraldehyde 3-phosphate <=> 3-Phospho-D-glyceroyl phosphate. Reaction R01061 (gap), as in step 5 of module M00003.
7) 3-Phospho-D-glyceroyl phosphate <=> 3-Phospho-D-glycerate. Reaction R01512 (QLS71_006940), as in step 4 of module M00003.
8) 3-Phospho-D-glycerate <=> 2-Phospho-D-glycerate. Reaction R01518 (gpmI), as in step 3 of module M00003.
9) 2-Phospho-D-glycerate <=> Phosphoenolpyruvate. Reaction R00658 (eno), as in step 2 of module M00003.
10) Phosphoenolpyruvate <=> Pyruvate. ATP + Pyruvate <=> ADP + Phosphoenolpyruvate (R00200, EC 2.7.1.40). Catalysed by pyruvate kinase: pyk (QLS71_007665).

## Lysine biosynthesis, succinyl-DAP pathway, aspartate => lysine (module M00016, partly present)
1) L-Aspartate <=> 4-Phospho-L-aspartate. Reaction R00480 (QLS71_005670, QLS71_008120, thrA), as in step 1 of module M00527.
2) 4-Phospho-L-aspartate <=> L-Aspartate 4-semialdehyde. Reaction R02291 (QLS71_007280), as in step 2 of module M00527.
3) L-Aspartate 4-semialdehyde <=> (2S,4S)-4-Hydroxy-2,3,4,5-tetrahydrodipicolinate. Reaction R10147 (QLS71_009190, QLS71_010420, dapA), as in step 3 of module M00527.
4) (2S,4S)-4-Hydroxy-2,3,4,5-tetrahydrodipicolinate <=> 2,3,4,5-Tetrahydrodipicolinate. Reaction R04198 (dapB), as in step 4 of module M00527. Alternatively: Reaction R04199 (dapB), as in step 4 of module M00527.
5) 2,3,4,5-Tetrahydrodipicolinate <=> N-Succinyl-2-L-amino-6-oxoheptanedioate. Succinyl-CoA + 2,3,4,5-Tetrahydrodipicolinate + H2O <=> CoA + N-Succinyl-2-L-amino-6-oxoheptanedioate (R04365, EC 2.3.1.117). Catalysed by 2,3,4,5-tetrahydropyridine-2,6-dicarboxylate N-succinyltransferase: QLS71_001770.
6) N-Succinyl-2-L-amino-6-oxoheptanedioate <=> N-Succinyl-LL-2,6-diaminoheptanedioate. N-Succinyl-LL-2,6-diaminoheptanedioate + 2-Oxoglutarate <=> N-Succinyl-2-L-amino-6-oxoheptanedioate + L-Glutamate (R04475, EC 2.6.1.17). Catalysed by acetylornithine/N-succinyldiaminopimelate aminotransferase: QLS71_004640, QLS71_013485.
7) N-Succinyl-LL-2,6-diaminoheptanedioate <=> LL-2,6-Diaminoheptanedioate. Reaction R02734.
8) LL-2,6-Diaminoheptanedioate <=> meso-2,6-Diaminoheptanedioate. Reaction R02735 (dapF), as in step 6 of module M00527.
9) meso-2,6-Diaminoheptanedioate <=> L-Lysine. Reaction R00451 (lysA), as in step 7 of module M00527.

## Reductive citrate cycle (Arnon-Buchanan cycle) (module M00173, partly present)
1) Acetyl-CoA <=> Pyruvate. Reaction R01196 or R10866.
2) Pyruvate <=> Phosphoenolpyruvate. Reaction R00199 or R00206.
3) Phosphoenolpyruvate <=> Oxaloacetate. Orthophosphate + Oxaloacetate <=> H2O + Phosphoenolpyruvate + CO2 (R00345, EC 4.1.1.31). Catalysed by phosphoenolpyruvate carboxylase: QLS71_008200.
  Alternative to steps 2-3: Pyruvate <=> Oxaloacetate. ATP + Pyruvate + HCO3- <=> ADP + Orthophosphate + Oxaloacetate (R00344, EC 6.4.1.1). Catalysed by pyruvate carboxylase: QLS71_009840.
4) Oxaloacetate <=> (S)-Malate. Reaction R00342 (mdh), as in step 7 of module M00011.
5) (S)-Malate <=> Fumarate. Reaction R01082 (fumC), as in step 6 of module M00011.
6) Fumarate <=> Succinate. Reaction R02164 (QLS71_005650, QLS71_005645), as in step 5 of module M00011.
7) Succinate <=> Succinyl-CoA. Reaction R00405 (sucD, sucC), as in step 4 of module M00011.
8) Succinyl-CoA <=> 2-Oxoglutarate. Reaction R01197.
9) 2-Oxoglutarate <=> Isocitrate. Reaction R00267 (QLS71_001020), as in step 3 of module M00010.
10) Isocitrate <=> cis-Aconitate. Reaction R01900 (QLS71_013430), as in step 2 of module M00010.
11) cis-Aconitate <=> Citrate. Reaction R01325 (QLS71_013430), as in step 2 of module M00010.
12) Citrate <=> (3S)-Citryl-CoA. Reaction R01322.
13) (3S)-Citryl-CoA <=> Oxaloacetate + Acetyl-CoA. Reaction R00354.

## Riboflavin biosynthesis, plants and bacteria, GTP => riboflavin/FMN/FAD (module M00125, partly present)
1) GTP <=> 2,5-Diamino-6-(5-phospho-D-ribosylamino)pyrimidin-4(3H)-one. GTP + 4 H2O <=> Formate + 2,5-Diamino-6-(5-phospho-D-ribosylamino)pyrimidin-4(3H)-one + 2 Orthophosphate (R00425, EC 3.5.4.25). Catalysed by GTP cyclohydrolase II: ribA (QLS71_016355); 3,4-dihydroxy 2-butanone 4-phosphate synthase / GTP cyclohydrolase II: ribB (QLS71_014195).
2) 2,5-Diamino-6-(5-phospho-D-ribosylamino)pyrimidin-4(3H)-one <=> 5-Amino-6-(5'-phosphoribosylamino)uracil. 2,5-Diamino-6-(5-phospho-D-ribosylamino)pyrimidin-4(3H)-one + H2O <=> 5-Amino-6-(5'-phosphoribosylamino)uracil + Ammonia (R03459, EC 3.5.4.26). Catalysed by diaminohydroxyphosphoribosylaminopyrimidine deaminase / 5-amino-6-(5-phosphoribosylamino)uracil reductase: ribD (QLS71_019180).
3) 5-Amino-6-(5'-phosphoribosylamino)uracil <=> 5-Amino-6-(5'-phospho-D-ribitylamino)uracil. 5-Amino-6-(5'-phospho-D-ribitylamino)uracil + NADP+ <=> 5-Amino-6-(5'-phosphoribosylamino)uracil + NADPH + H+ (R03458, EC 1.1.1.193). Catalysed by diaminohydroxyphosphoribosylaminopyrimidine deaminase / 5-amino-6-(5-phosphoribosylamino)uracil reductase: ribD.
4) 5-Amino-6-(5'-phospho-D-ribitylamino)uracil <=> 5-Amino-6-(1-D-ribitylamino)uracil. Reaction R07280.
5) New starting compound: D-Ribulose 5-phosphate <=> L-3,4-Dihydroxybutan-2-one 4-phosphate. D-Ribulose 5-phosphate <=> L-3,4-Dihydroxybutan-2-one 4-phosphate + Formate (R07281, EC 4.1.99.12). Catalysed by 3,4-dihydroxy 2-butanone 4-phosphate synthase / GTP cyclohydrolase II: ribB.
6) 5-Amino-6-(1-D-ribitylamino)uracil + L-3,4-Dihydroxybutan-2-one 4-phosphate <=> 6,7-Dimethyl-8-(D-ribityl)lumazine. 5-Amino-6-(1-D-ribitylamino)uracil + L-3,4-Dihydroxybutan-2-one 4-phosphate <=> 6,7-Dimethyl-8-(D-ribityl)lumazine + 2 H2O + Orthophosphate (R04457, EC 2.5.1.78). Catalysed by 6,7-dimethyl-8-ribityllumazine synthase: ribH (QLS71_003240).
7) 6,7-Dimethyl-8-(D-ribityl)lumazine <=> Riboflavin. 2 6,7-Dimethyl-8-(D-ribityl)lumazine <=> Riboflavin + 5-Amino-6-(1-D-ribitylamino)uracil (R00066, EC 2.5.1.9). Catalysed by riboflavin synthase: QLS71_007220.
8) Riboflavin <=> FMN. ATP + Riboflavin <=> ADP + FMN (R00549, EC 2.7.1.26). Catalysed by riboflavin kinase / FMN adenylyltransferase: QLS71_008045.
9) FMN <=> FAD. ATP + FMN <=> Diphosphate + FAD (R00161, EC 2.7.7.2). Catalysed by riboflavin kinase / FMN adenylyltransferase: QLS71_008045.

## Menaquinone biosynthesis, chorismate (+ polyprenyl-PP) => menaquinol (module M00116, partly present)
1) Chorismate <=> Isochorismate (R01717, EC 5.4.4.2). Catalysed by isochorismate synthase: QLS71_017015.
2) Isochorismate <=> 2-Succinyl-5-enolpyruvyl-6-hydroxy-3-cyclohexene-1-carboxylate. Isochorismate + 2-Oxoglutarate <=> 2-Succinyl-5-enolpyruvyl-6-hydroxy-3-cyclohexene-1-carboxylate + CO2 (R08165, EC 2.2.1.9). Catalysed by 2-succinyl-5-enolpyruvyl-6-hydroxy-3-cyclohexene-1-carboxylate synthase: QLS71_017010.
3) 2-Succinyl-5-enolpyruvyl-6-hydroxy-3-cyclohexene-1-carboxylate <=> (1R,6R)-6-Hydroxy-2-succinylcyclohexa-2,4-diene-1-carboxylate. Reaction R08166.
4) (1R,6R)-6-Hydroxy-2-succinylcyclohexa-2,4-diene-1-carboxylate <=> 2-Succinylbenzoate. 2-Succinylbenzoate + H2O <=> (1R,6R)-6-Hydroxy-2-succinylcyclohexa-2,4-diene-1-carboxylate (R04031, EC 4.2.1.113). Catalysed by o-succinylbenzoate synthase: QLS71_018045.
5) 2-Succinylbenzoate <=> 2-Succinylbenzoyl-CoA. ATP + 2-Succinylbenzoate + CoA <=> AMP + Diphosphate + 2-Succinylbenzoyl-CoA (R04030, EC 6.2.1.26). Catalysed by o-succinylbenzoate---CoA ligase: QLS71_018035.
6) 2-Succinylbenzoyl-CoA <=> 1,4-Dihydroxy-2-naphthoyl-CoA. 2-Succinylbenzoyl-CoA <=> 1,4-Dihydroxy-2-naphthoyl-CoA + H2O (R07263, EC 4.1.3.36). Catalysed by naphthoate synthase: QLS71_018065.
7) 1,4-Dihydroxy-2-naphthoyl-CoA <=> 1,4-Dihydroxy-2-naphthoate. 1,4-Dihydroxy-2-naphthoyl-CoA + H2O <=> 1,4-Dihydroxy-2-naphthoate + CoA (R07262, EC 3.1.2.28). Catalysed by 1,4-dihydroxy-2-naphthoyl-CoA hydrolase: QLS71_017020.
8) 1,4-Dihydroxy-2-naphthoate + all-trans-Polyprenyl diphosphate <=> Demethylmenaquinol. all-trans-Polyprenyl diphosphate + 1,4-Dihydroxy-2-naphthoate <=> Demethylmenaquinol + Diphosphate + CO2 (R10757, EC 2.5.1.74). Catalysed by 1,4-dihydroxy-2-naphthoate polyprenyltransferase: menA (QLS71_018060).
9) Demethylmenaquinol <=> Menaquinol. Demethylmenaquinol + S-Adenosyl-L-methionine <=> Menaquinol + S-Adenosyl-L-homocysteine (R09736, EC 2.1.1.163). Catalysed by demethylmenaquinone methyltransferase / 2-methoxy-6-polyprenyl-1,4-benzoquinol methylase: ubiE (QLS71_003495).

## Methionine biosynthesis, aspartate => homoserine => methionine (module M00017, partly present)
1) L-Aspartate <=> 4-Phospho-L-aspartate. Reaction R00480 (QLS71_005670, QLS71_008120, thrA), as in step 1 of module M00527.
2) 4-Phospho-L-aspartate <=> L-Aspartate 4-semialdehyde. Reaction R02291 (QLS71_007280), as in step 2 of module M00527.
3) L-Aspartate 4-semialdehyde <=> L-Homoserine. Reaction R01773 (thrA), as in step 3 of module M00018. Alternatively: Reaction R01775 (thrA), as in step 3 of module M00018.
4) L-Homoserine <=> O-Succinyl-L-homoserine. Reaction R01777.
5) O-Succinyl-L-homoserine <=> L-Cystathionine. Reaction R03260.
6) From the product of step 3: L-Homoserine <=> O-Phospho-L-homoserine. Reaction R01771 (QLS71_013795), as in step 4 of module M00018.
7) O-Phospho-L-homoserine <=> L-Cystathionine. Reaction R13363.
8) L-Cystathionine <=> L-Homocysteine. Reaction R01286.
9) L-Homocysteine <=> L-Methionine. 5-Methyltetrahydrofolate + L-Homocysteine <=> Tetrahydrofolate + L-Methionine (R00946, EC 2.1.1.13). Catalysed by 5-methyltetrahydrofolate--homocysteine methyltransferase: metH (QLS71_004500), QLS71_004505. Alternatively: 5-Methyltetrahydropteroyltri-L-glutamate + L-Homocysteine <=> Tetrahydropteroyltri-L-glutamate + L-Methionine (R04405, EC 2.1.1.14). Catalysed by 5-methyltetrahydropteroyltriglutamate--homocysteine methyltransferase: metE (QLS71_017700).

## Siroheme biosynthesis, glutamyl-tRNA => siroheme (module M00846, partly present)
1) L-Glutamyl-tRNA(Glu) <=> (S)-4-Amino-5-oxopentanoate. Reaction R04109 (hemA), as in step 2 of module M00121.
2) (S)-4-Amino-5-oxopentanoate <=> 5-Aminolevulinate. Reaction R02272 (QLS71_006855, hemL), as in step 3 of module M00121.
3) 5-Aminolevulinate <=> Porphobilinogen. Reaction R00036 (hemB), as in step 4 of module M00121.
4) Porphobilinogen <=> Hydroxymethylbilane. Reaction R00084 (hemC), as in step 5 of module M00121.
5) Hydroxymethylbilane <=> Uroporphyrinogen III. Reaction R03165 (QLS71_005310), as in step 6 of module M00121.
6) Uroporphyrinogen III <=> Precorrin 2. 2 S-Adenosyl-L-methionine + Uroporphyrinogen III <=> 2 S-Adenosyl-L-homocysteine + Precorrin 2 (R03194, EC 2.1.1.107). Catalysed by uroporphyrin-III C-methyltransferase: cobA (QLS71_004530).
7) Precorrin 2 <=> Sirohydrochlorin. Precorrin 2 + NAD+ <=> Sirohydrochlorin + NADH + H+ (R03947, EC 1.3.1.76). Catalysed by precorrin-2 dehydrogenase: QLS71_004525.
8) Sirohydrochlorin <=> Siroheme. Reaction R02864.

## NAD biosynthesis, tryptophan => quinolinate => NAD (module M00912, partly present)
1) L-Tryptophan <=> L-Formylkynurenine. L-Tryptophan + Oxygen <=> L-Formylkynurenine (R00678, EC 1.13.11.11). Catalysed by tryptophan 2,3-dioxygenase: QLS71_005810.
2) L-Formylkynurenine <=> L-Kynurenine. Reaction R01959.
3) L-Kynurenine <=> 3-Hydroxy-L-kynurenine. L-Kynurenine + Oxygen + NADPH + H+ <=> 3-Hydroxy-L-kynurenine + NADP+ + H2O (R01960, EC 1.14.13.9). Catalysed by kynurenine 3-monooxygenase: QLS71_003720.
4) 3-Hydroxy-L-kynurenine <=> 3-Hydroxyanthranilate. 3-Hydroxy-L-kynurenine + H2O <=> 3-Hydroxyanthranilate + L-Alanine (R02668, EC 3.7.1.3). Catalysed by kynureninase: kynU (QLS71_003715).
5) 3-Hydroxyanthranilate <=> 2-Amino-3-carboxymuconate semialdehyde. 3-Hydroxyanthranilate + Oxygen <=> 2-Amino-3-carboxymuconate semialdehyde (R02665, EC 1.13.11.6). Catalysed by 3-hydroxyanthranilate 3,4-dioxygenase: QLS71_003730.
6) 2-Amino-3-carboxymuconate semialdehyde <=> Quinolinate. Quinolinate + H2O <=> 2-Amino-3-carboxymuconate semialdehyde (R04293). Non-enzymatic.
7) Quinolinate <=> Nicotinate D-ribonucleotide. Reaction R03348 (nadC), as in step 3 of module M00115.
8) Nicotinate D-ribonucleotide <=> Deamino-NAD+. Reaction R03005 (nadD), as in step 4 of module M00115.
9) Deamino-NAD+ <=> NAD+. Reaction R00189 (nadE), as in step 5 of module M00115.

## Formaldehyde assimilation, serine pathway (module M00346, partly present)
1) Glycine <=> L-Serine. 5,10-Methylenetetrahydrofolate + Glycine + H2O <=> Tetrahydrofolate + L-Serine (R00945, EC 2.1.2.1). Catalysed by glycine hydroxymethyltransferase: glyA (QLS71_000045).
2) L-Serine <=> Hydroxypyruvate. Reaction R00588.
3) Hydroxypyruvate <=> D-Glycerate. D-Glycerate + NAD+ <=> Hydroxypyruvate + NADH + H+ (R01388, EC 1.1.1.29). Catalysed by glycerate dehydrogenase: QLS71_001740.
4) D-Glycerate <=> 2-Phospho-D-glycerate. D-Glycerate + ATP <=> 2-Phospho-D-glycerate + ADP (R08572, EC 2.7.1.165). Catalysed by glycerate 2-kinase: QLS71_005400.
5) 2-Phospho-D-glycerate <=> Phosphoenolpyruvate. Reaction R00658 (eno), as in step 2 of module M00003.
6) Phosphoenolpyruvate <=> Oxaloacetate. Reaction R00345 (QLS71_008200), as in step 3 of module M00173.
7) Oxaloacetate <=> (S)-Malate. Reaction R00342 (mdh), as in step 7 of module M00011.
8) (S)-Malate <=> L-Malyl-CoA. Reaction R01256.
9) L-Malyl-CoA <=> Glyoxylate. Reaction R00473.
10) Glyoxylate <=> Glycine. Reaction R00588.

## Thiamine biosynthesis, prokaryotes, AIR (+ DXP/tyrosine) => TMP/TPP (module M00127, partly present)
1) Sulfur-carrier protein <=> Adenylyl-[sulfur-carrier protein]. Reaction R07459.
2) Adenylyl-[sulfur-carrier protein] <=> Thiocarboxy-[sulfur-carrier protein]. Reaction R07461.
3) New starting compound: L-Tyrosine <=> Iminoglycine. L-Tyrosine + S-Adenosyl-L-methionine + Reduced acceptor <=> Iminoglycine + 4-Cresol + 5'-Deoxyadenosine + L-Methionine + Acceptor (R10246, EC 4.1.99.19). Catalysed by 2-iminoacetate synthase: thiH (QLS71_007090).
4) 1-Deoxy-D-xylulose 5-phosphate + Iminoglycine + Thiocarboxy-[sulfur-carrier protein] <=> 2-[(2R,5Z)-2-Carboxy-4-methylthiazol-5(2H)-ylidene]ethyl phosphate. 1-Deoxy-D-xylulose 5-phosphate + Iminoglycine + Thiocarboxy-[sulfur-carrier protein] <=> 2-[(2R,5Z)-2-Carboxy-4-methylthiazol-5(2H)-ylidene]ethyl phosphate + Sulfur-carrier protein + 2 H2O (R10247, EC 2.8.1.10). Catalysed by thiazole synthase: QLS71_007095.
5) 2-[(2R,5Z)-2-Carboxy-4-methylthiazol-5(2H)-ylidene]ethyl phosphate <=> 2-(2-Carboxy-4-methylthiazol-5-yl)ethyl phosphate. Reaction R09977.
6) New starting compound: Aminoimidazole ribotide <=> 4-Amino-2-methyl-5-(phosphooxymethyl)pyrimidine. Aminoimidazole ribotide + S-Adenosyl-L-methionine <=> 4-Amino-2-methyl-5-(phosphooxymethyl)pyrimidine + 5'-Deoxyadenosine + L-Methionine + Formate + CO (R03472, EC 4.1.99.17). Catalysed by phosphomethylpyrimidine synthase: thiC (QLS71_007115).
7) 4-Amino-2-methyl-5-(phosphooxymethyl)pyrimidine <=> 4-Amino-5-hydroxymethyl-2-methylpyrimidine diphosphate. ATP + 4-Amino-2-methyl-5-(phosphooxymethyl)pyrimidine <=> ADP + 4-Amino-5-hydroxymethyl-2-methylpyrimidine diphosphate (R04509, EC 2.7.4.7). Catalysed by hydroxymethylpyrimidine/phosphomethylpyrimidine kinase: QLS71_007105.
8) 4-Amino-5-hydroxymethyl-2-methylpyrimidine diphosphate + 2-(2-Carboxy-4-methylthiazol-5-yl)ethyl phosphate <=> Thiamin monophosphate. 4-Amino-5-hydroxymethyl-2-methylpyrimidine diphosphate + 2-(2-Carboxy-4-methylthiazol-5-yl)ethyl phosphate <=> Thiamin monophosphate + Diphosphate + CO2 (R10712, EC 2.5.1.3). Catalysed by thiamine-phosphate pyrophosphorylase: thiE (QLS71_007100), QLS71_007110.
9) Thiamin monophosphate <=> Thiamin diphosphate. ATP + Thiamin monophosphate <=> ADP + Thiamin diphosphate (R00617, EC 2.7.4.16). Catalysed by thiamine-monophosphate kinase: thiL (QLS71_005695).

## De novo pyrimidine biosynthesis, glutamine (+ PRPP) => UMP (module M00051, partly present)
1) L-Glutamine <=> Carbamoyl phosphate. 2 ATP + L-Glutamine + HCO3- + H2O <=> 2 ADP + Orthophosphate + L-Glutamate + Carbamoyl phosphate (R00575, EC 6.3.5.5). Catalysed by carbamoyl-phosphate synthase large subunit: carB (QLS71_001980), QLS71_016935; carbamoyl-phosphate synthase small subunit: carA (QLS71_010850).
2) Carbamoyl phosphate <=> N-Carbamoyl-L-aspartate. Carbamoyl phosphate + L-Aspartate <=> Orthophosphate + N-Carbamoyl-L-aspartate (R01397, EC 2.1.3.2). Catalysed by aspartate carbamoyltransferase catalytic subunit: QLS71_015765.
3) N-Carbamoyl-L-aspartate <=> (S)-Dihydroorotate. (S)-Dihydroorotate + H2O <=> N-Carbamoyl-L-aspartate (R01993, EC 3.5.2.3). Catalysed by dihydroorotase: QLS71_005295, QLS71_013295.
4) (S)-Dihydroorotate <=> Orotate. (S)-Dihydroorotate + Quinone <=> Orotate + Hydroquinone (R01868, EC 1.3.5.2). Catalysed by dihydroorotate dehydrogenase: QLS71_019065.
5) Orotate + 5-Phospho-alpha-D-ribose 1-diphosphate <=> Orotidine 5'-phosphate. Orotidine 5'-phosphate + Diphosphate <=> Orotate + 5-Phospho-alpha-D-ribose 1-diphosphate (R01870, EC 2.4.2.10). Catalysed by orotate phosphoribosyltransferase: pyrE (QLS71_010925).
6) Orotidine 5'-phosphate <=> UMP. Orotidine 5'-phosphate <=> UMP + CO2 (R00965, EC 4.1.1.23). Catalysed by orotidine-5'-phosphate decarboxylase: pyrF (QLS71_011215).

## Pimeloyl-ACP biosynthesis, BioC-BioH pathway, malonyl-ACP => pimeloyl-ACP (module M00572, partly present)
1) Malonyl-[acyl-carrier protein] <=> Malonyl-[acp] methyl ester. Reaction R09543.
2) Malonyl-[acp] methyl ester <=> 3-Ketoglutaryl-[acp] methyl ester. Malonyl-[acp] methyl ester + Malonyl-[acyl-carrier protein] <=> 3-Ketoglutaryl-[acp] methyl ester + CO2 + Acyl-carrier protein (R10115, EC 2.3.1.179). Catalysed by 3-oxoacyl-[acyl-carrier-protein] synthase II: fabF.
3) 3-Ketoglutaryl-[acp] methyl ester <=> 3-Hydroxyglutaryl-[acp] methyl ester. 3-Ketoglutaryl-[acp] methyl ester + NADPH + H+ <=> 3-Hydroxyglutaryl-[acp] methyl ester + NADP+ (R10116, EC 1.1.1.100). Catalysed by 3-oxoacyl-[acyl-carrier protein] reductase: QLS71_003725, QLS71_014315, fabG, QLS71_017060, QLS71_017855.
4) 3-Hydroxyglutaryl-[acp] methyl ester <=> Enoylglutaryl-[acp] methyl ester. Reaction R10117.
5) Enoylglutaryl-[acp] methyl ester <=> Glutaryl-[acp] methyl ester. Enoylglutaryl-[acp] methyl ester + NADPH + H+ <=> Glutaryl-[acp] methyl ester + NADP+ (R10118, EC 1.3.1.10). Catalysed by enoyl-[acyl-carrier protein] reductase I: QLS71_019100.
6) Glutaryl-[acp] methyl ester <=> 3-Ketopimeloyl-[acp] methyl ester. Glutaryl-[acp] methyl ester + Malonyl-[acyl-carrier protein] <=> 3-Ketopimeloyl-[acp] methyl ester + CO2 + Acyl-carrier protein (R10119, EC 2.3.1.179). Catalysed by 3-oxoacyl-[acyl-carrier-protein] synthase II: fabF.
7) 3-Ketopimeloyl-[acp] methyl ester <=> 3-Hydroxypimeloyl-[acp] methyl ester. 3-Ketopimeloyl-[acp] methyl ester + NADPH + H+ <=> 3-Hydroxypimeloyl-[acp] methyl ester + NADP+ (R10120, EC 1.1.1.100). Catalysed by 3-oxoacyl-[acyl-carrier protein] reductase: QLS71_003725, QLS71_014315, fabG, QLS71_017060, QLS71_017855.
8) 3-Hydroxypimeloyl-[acp] methyl ester <=> Enoylpimeloyl-[acp] methyl ester. Reaction R10121.
9) Enoylpimeloyl-[acp] methyl ester <=> Pimeloyl-[acyl-carrier protein] methyl ester. Enoylpimeloyl-[acp] methyl ester + NADPH + H+ <=> Pimeloyl-[acyl-carrier protein] methyl ester + NADP+ (R10122, EC 1.3.1.10). Catalysed by enoyl-[acyl-carrier protein] reductase I: QLS71_019100.
10) Pimeloyl-[acyl-carrier protein] methyl ester <=> Pimeloyl-[acyl-carrier protein]. Reaction R09725.

## Arginine biosynthesis, glutamate => acetylcitrulline => arginine (module M00845, partly present)
1) L-Glutamate <=> N-Acetyl-L-glutamate. Reaction R00259.
2) N-Acetyl-L-glutamate <=> N-Acetyl-L-glutamate 5-phosphate. ATP + N-Acetyl-L-glutamate <=> ADP + N-Acetyl-L-glutamate 5-phosphate (R02649, EC 2.7.2.8). Catalysed by acetylglutamate kinase: argB (QLS71_004620).
3) N-Acetyl-L-glutamate 5-phosphate <=> N-Acetyl-L-glutamate 5-semialdehyde. N-Acetyl-L-glutamate 5-semialdehyde + Orthophosphate + NADP+ <=> N-Acetyl-L-glutamate 5-phosphate + NADPH + H+ (R03443, EC 1.2.1.38). Catalysed by N-acetyl-gamma-glutamyl-phosphate reductase: argC (QLS71_004650).
4) N-Acetyl-L-glutamate 5-semialdehyde <=> N-Acetylornithine. N-Acetylornithine + 2-Oxoglutarate <=> N-Acetyl-L-glutamate 5-semialdehyde + L-Glutamate (R02283, EC 2.6.1.11). Catalysed by acetylornithine/N-succinyldiaminopimelate aminotransferase: QLS71_004640, QLS71_013485.
5) N-Acetylornithine + Carbamoyl phosphate <=> N-Acetyl-L-citrulline. Reaction R07245.
6) N-Acetyl-L-citrulline <=> L-Citrulline. N-Acetyl-L-citrulline + H2O <=> Acetate + L-Citrulline (R09107, EC 3.5.1.16). Catalysed by acetylornithine deacetylase: QLS71_004615.
7) L-Citrulline + L-Aspartate <=> N-(L-Arginino)succinate. ATP + L-Citrulline + L-Aspartate <=> AMP + Diphosphate + N-(L-Arginino)succinate (R01954, EC 6.3.4.5). Catalysed by argininosuccinate synthase: QLS71_004655.
8) N-(L-Arginino)succinate <=> L-Arginine + Fumarate. N-(L-Arginino)succinate <=> Fumarate + L-Arginine (R01086, EC 4.3.2.1). Catalysed by argininosuccinate lyase: argH (QLS71_004610).

## PreQ1 biosynthesis, GTP => 7-Aminomethyl-7-deazaguanine (module M00988, partly present)
1) GTP <=> Formamidopyrimidine nucleoside triphosphate. Reaction R00428 (folE), as in step 1 of module M00126.
2) Formamidopyrimidine nucleoside triphosphate <=> 2,5-Diaminopyrimidine nucleoside triphosphate. Reaction R05046 (folE), as in step 2 of module M00126.
3) 2,5-Diaminopyrimidine nucleoside triphosphate <=> 2,5-Diamino-6-(5'-triphosphoryl-3',4'-trihydroxy-2'-oxopentyl)-amino-4-oxopyrimidine. Reaction R05048 (folE), as in step 3 of module M00126.
4) 2,5-Diamino-6-(5'-triphosphoryl-3',4'-trihydroxy-2'-oxopentyl)-amino-4-oxopyrimidine <=> 7,8-Dihydroneopterin 3'-triphosphate. Reaction R04639 (folE), as in step 4 of module M00126.
5) 7,8-Dihydroneopterin 3'-triphosphate <=> 6-Carboxy-5,6,7,8-tetrahydropterin. 7,8-Dihydroneopterin 3'-triphosphate + H2O <=> 6-Carboxy-5,6,7,8-tetrahydropterin + Acetaldehyde + Triphosphate (R09959, EC 4.1.2.50). Catalysed by 6-pyruvoyltetrahydropterin/6-carboxytetrahydropterin synthase: QLS71_007350, QLS71_012735.
6) 6-Carboxy-5,6,7,8-tetrahydropterin <=> 7-Carboxy-7-carbaguanine. 6-Carboxy-5,6,7,8-tetrahydropterin <=> 7-Carboxy-7-carbaguanine + Ammonia (R10002, EC 4.3.99.3). Catalysed by 7-carboxy-7-deazaguanine synthase: QLS71_003460.
7) 7-Carboxy-7-carbaguanine <=> 7-Cyano-7-carbaguanine. Reaction R09978.
8) 7-Cyano-7-carbaguanine <=> 7-Aminomethyl-7-carbaguanine. Reaction R07605.

## Shikimate pathway, phosphoenolpyruvate + erythrose-4P => chorismate (module M00022, partly present)
1) Phosphoenolpyruvate + D-Erythrose 4-phosphate <=> 2-Dehydro-3-deoxy-D-arabino-heptonate 7-phosphate. Reaction R01826.
2) 2-Dehydro-3-deoxy-D-arabino-heptonate 7-phosphate <=> 3-Dehydroquinate. 2-Dehydro-3-deoxy-D-arabino-heptonate 7-phosphate <=> 3-Dehydroquinate + Orthophosphate (R03083, EC 4.2.3.4). Catalysed by 3-dehydroquinate synthase: aroB (QLS71_016715).
3) 3-Dehydroquinate <=> 3-Dehydroshikimate. 3-Dehydroquinate <=> 3-Dehydroshikimate + H2O (R03084, EC 4.2.1.10). Catalysed by 3-dehydroquinate dehydratase II: aroQ (QLS71_017740).
4) 3-Dehydroshikimate <=> Shikimate. Reaction R02413.
5) Shikimate <=> Shikimate 3-phosphate. ATP + Shikimate <=> ADP + Shikimate 3-phosphate (R02412, EC 2.7.1.71). Catalysed by shikimate kinase: QLS71_001210.
6) Shikimate 3-phosphate <=> 5-O-(1-Carboxyvinyl)-3-phosphoshikimate. Phosphoenolpyruvate + Shikimate 3-phosphate <=> Orthophosphate + 5-O-(1-Carboxyvinyl)-3-phosphoshikimate (R03460, EC 2.5.1.19). Catalysed by 3-phosphoshikimate 1-carboxyvinyltransferase: QLS71_004400.
7) 5-O-(1-Carboxyvinyl)-3-phosphoshikimate <=> Chorismate. 5-O-(1-Carboxyvinyl)-3-phosphoshikimate <=> Chorismate + Orthophosphate (R01714, EC 4.2.3.5). Catalysed by chorismate synthase: aroC (QLS71_013785).

## Pyrimidine deoxyribonucleotide biosynthesis, UDP => dTTP (module M00938, partly present)
1) UDP <=> dUDP. Reaction R02018 (QLS71_007515, QLS71_011200, QLS71_007520), as in step 7 of module M00053.
2) dUDP <=> dUTP. Reaction R02331 (QLS71_003275), as in step 8 of module M00053.
3) dUTP <=> dUMP. dUTP + H2O <=> dUMP + Diphosphate (R02100, EC 3.6.1.23). Catalysed by dUTP diphosphatase: dut (QLS71_006645).
4) dUMP <=> dTMP. dUMP + 5,10-Methylenetetrahydrofolate <=> Dihydrofolate + dTMP (R02101, EC 2.1.1.45). Catalysed by thymidylate synthase: QLS71_004775.
5) dTMP <=> dTDP. Reaction R02094.
6) dTDP <=> dTTP. ATP + dTDP <=> ADP + dTTP (R02093, EC 2.7.4.6). Catalysed by nucleoside-diphosphate kinase: QLS71_003275.

## Glucuronate degradation, glucuronate => pyruvate + glyceraldehyde-3P (module M00061, partly present)
1) D-Glucuronate <=> D-Fructuronate (R01482, EC 5.3.1.12). Catalysed by glucuronate isomerase: uxaC.
2) D-Fructuronate <=> D-Mannonate. Reaction R02454.
3) D-Mannonate <=> 2-Dehydro-3-deoxy-D-gluconate. D-Mannonate <=> 2-Dehydro-3-deoxy-D-gluconate + H2O (R05606, EC 4.2.1.8). Catalysed by mannonate dehydratase: uxuA (QLS71_001665), uxuA (QLS71_012070).
4) 2-Dehydro-3-deoxy-D-gluconate <=> 2-Dehydro-3-deoxy-6-phospho-D-gluconate. Reaction R01541 (QLS71_002790, QLS71_015490), as in step 4 of module M00631.
5) 2-Dehydro-3-deoxy-6-phospho-D-gluconate <=> Pyruvate + D-Glyceraldehyde 3-phosphate. Reaction R05605 (QLS71_002785), as in step 5 of module M00631.

## Pantothenate biosynthesis, valine/L-aspartate => pantothenate (module M00119, partly present)
1) L-Valine <=> 3-Methyl-2-oxobutanoic acid. Reaction R01214 (QLS71_011305, QLS71_018760), as in step 5 of module M00019.
2) 3-Methyl-2-oxobutanoic acid <=> 2-Dehydropantoate. 5,10-Methylenetetrahydrofolate + 3-Methyl-2-oxobutanoic acid + H2O <=> Tetrahydrofolate + 2-Dehydropantoate (R01226, EC 2.1.2.11). Catalysed by 3-methyl-2-oxobutanoate hydroxymethyltransferase: panB (QLS71_017100).
3) 2-Dehydropantoate <=> (R)-Pantoate. Reaction R02472.
4) New starting compound: L-Aspartate <=> beta-Alanine. L-Aspartate <=> beta-Alanine + CO2 (R00489, EC 4.1.1.11). Catalysed by aspartate 1-decarboxylase: panD (QLS71_005890).
5) (R)-Pantoate + beta-Alanine <=> Pantothenate. ATP + (R)-Pantoate + beta-Alanine <=> AMP + Diphosphate + Pantothenate (R02473, EC 6.3.2.1). Catalysed by pantoate--beta-alanine ligase: panC (QLS71_005895).

## C5 isoprenoid biosynthesis, mevalonate pathway (module M00095, partly present)
1) Acetyl-CoA <=> Acetoacetyl-CoA. 2 Acetyl-CoA <=> CoA + Acetoacetyl-CoA (R00238, EC 2.3.1.16, 2.3.1.9). Catalysed by acetyl-CoA C-acetyltransferase: QLS71_000060; acetyl-CoA acyltransferase: QLS71_011085.
2) Acetoacetyl-CoA + Acetyl-CoA <=> (S)-3-Hydroxy-3-methylglutaryl-CoA. Reaction R01978.
3) (S)-3-Hydroxy-3-methylglutaryl-CoA <=> (R)-Mevalonate. Reaction R02082.
4) (R)-Mevalonate <=> (R)-5-Phosphomevalonate. ATP + (R)-Mevalonate <=> ADP + (R)-5-Phosphomevalonate (R02245, EC 2.7.1.36). Catalysed by mevalonate kinase: QLS71_009700.
5) (R)-5-Phosphomevalonate <=> (R)-5-Diphosphomevalonate. Reaction R03245.
6) (R)-5-Diphosphomevalonate <=> Isopentenyl diphosphate. ATP + (R)-5-Diphosphomevalonate <=> ADP + Orthophosphate + Isopentenyl diphosphate + CO2 (R01121, EC 4.1.1.33). Catalysed by diphosphomevalonate decarboxylase: QLS71_009685.
7) Isopentenyl diphosphate <=> Dimethylallyl diphosphate (R01123, EC 5.3.3.2). Catalysed by isopentenyl-diphosphate Delta-isomerase: idi (QLS71_012730).

## Denitrification, nitrate => nitrogen (module M00529, partly present)
1) Nitrate <=> Nitrite. Reaction R00798.
2) Nitrite <=> Nitric oxide. Nitric oxide + H2O + Ferricytochrome c <=> Nitrite + Ferrocytochrome c + H+ (R00783, EC 1.7.2.1). Catalysed by nitrite reductase (NO-forming): nirK (QLS71_008475). Alternatively: Nitric oxide + H2O + Oxidized azurin <=> Nitrite + Reduced azurin + H+ (R00785, EC 1.7.2.1). Catalysed by nitrite reductase (NO-forming): nirK.
3) Nitric oxide <=> Nitrous oxide. 2 Nitric oxide + 2 Ferrocytochrome c + 2 H+ <=> Nitrous oxide + 2 Ferricytochrome c + H2O (R00294, EC 1.7.2.5). Catalysed by nitric oxide reductase subunit B: QLS71_018275.
